KBase model GCF_000010425.1: D-Glutamine and D-glutamate metabolism
Organism: Bifidobacterium adolescentis ATCC 15703
3 reactions and 3 genes.
The model file names no subsystems; reactions are grouped by the subsystem or pathway that their identifiers have in BiGG, VMH, KEGG or MetaCyc, so a group may be only a fragment of its pathway.

1. UDP-N-acetylmuramate:L-alanine ligase (ADP-forming), EC 6.3.2.8
   ATP + L-Alanine + UDP-MurNAc -> ADP + Phosphate + H+ + UDP-N-acetylmuramoyl-L-alanine  (cytosol)
   Genes: murC [BAD_RS05835]

2. UDP-N-acetylmuramoyl-L-alanine:D-glutamate ligase(ADP-forming), EC 6.3.2.9
   ATP + D-Glutamate + UDP-N-acetylmuramoyl-L-alanine -> ADP + Phosphate + H+ + UDP-N-acetylmuramoyl-L-alanyl-D-glutamate  (cytosol)
   Genes: murD [BAD_RS05850]

3. glutamate racemase, EC 5.1.1.3
   L-Glutamate <-> D-Glutamate  (cytosol)
   Genes: murI [BAD_RS06190]

Genes: murC, murD, murI